One subsystem of Path2Models BMID000000140808, a genome-scale metabolic model of Rhodothermus marinus SG0.5JP17-172: 15 reactions and 22 genes.
The model assigns no subsystems; reactions are grouped by the KEGG pathway of their KEGG reaction, so a group may be only a fragment of its pathway. Arrows are two-way because the pipeline did not curate directions.

1. Acetyl-CoA:acetyl-CoA C-acetyltransferase, EC 2.3.1.16, 2.3.1.9
   CoA + acetoacetyl-CoA(4-) ⇌ 2 acetyl-CoA(4-)  (intracellular)
   Genes: Rhom172_1528 or Rhom172_1594

2. Acetyl-CoA:carbon-dioxide ligase (ADP-forming), EC 6.4.1.2
   H(+) + malonyl-CoA(5-) + ADP + phosphate ⇌ acetyl-CoA(4-) + ATP + bicarbonate  (intracellular)
   Genes: Rhom172_0202 or Rhom172_2208 or Rhom172_2209 or Rhom172_2258

3. 3-Hydroxypropionyl-CoA hydro-lyase, EC 4.2.1.116, 4.2.1.17
   H2O + acryloyl-CoA(4-) ⇌ 3-hydroxypropanoyl-CoA(4-)  (intracellular)
   Genes: Rhom172_1527

4. glycerone-phosphate phosphate-lyase (methylglyoxal-forming), EC 4.2.3.3
   methylglyoxal + phosphate ⇌ glycerone phosphate  (intracellular)
   Genes: Rhom172_2667 or MetaCyc_GJAN_2717_MONOMER

5. 2-Hydroxybutane-1,2,3-tricarboxylate hydro-lyase, EC 4.2.1.79
   (2R,3S)-2-methylcitrate ⇌ (Z)-but-2-ene-1,2,3-tricarboxylate + H2O  (intracellular)
   Genes: Rhom172_0042

6. (2S,3R)-3-Hydroxybutane-1,2,3-tricarboxylate hydro-lyase, EC 4.2.1.99
   (2S,3R)-3-hydroxybutane-1,2,3-tricarboxylate ⇌ (Z)-but-2-ene-1,2,3-tricarboxylate + H2O  (intracellular)

7. Propionyladenylate:CoA propionyltransferase, EC 6.2.1.1, 6.2.1.17
   H(+) + AMP + propionyl-CoA(4-) ⇌ CoA + propanoyl-AMP(1-)  (intracellular)
   Genes: Rhom172_1487 or Rhom172_1557

8. ATP:propanoate adenylyltransferase, EC 2.8.3.1, 6.2.1.1, 6.2.1.17
   H(+) + ATP + propionate ⇌ diphosphate(3-) + propanoyl-AMP(1-)  (intracellular)
   Genes: Rhom172_1487 or Rhom172_1557

9. 2-oxobutanoate:ferredoxin 2-oxidoreductase (CoA-propanoylating), EC 1.2.7.1, 1.2.7.2
   2 H(+) + CO(2) + 2 reduced ferredoxin + propionyl-CoA(4-) ⇌ CoA + 2-oxobutanoate + 2 oxidized ferredoxin  (intracellular)
   Genes: Rhom172_2599 or Rhom172_2600 or Rhom172_2601

10. 2-Hydroxybutyrate:NAD+ oxidoreductase, EC 1.1.1.27
   H(+) + NADH(2-) + 2-oxobutanoate ⇌ 2-hydroxybutyrate + NAD(+)  (intracellular)
   Genes: Rhom172_0130

11. Propane-1,3-diol:NAD+ 1-oxidoreductase, EC 1.1.1.1, 1.1.1.202
   H(+) + NADH(2-) + propanal ⇌ propan-1-ol + NAD(+)  (intracellular)
   Genes: MetaCyc_GJAN_2232_MONOMER

12. Succinate:CoA ligase (ADP-forming), EC 6.2.1.4, 6.2.1.5
   ADP + phosphate + succinyl-CoA(5-) ⇌ CoA + succinate(2-) + ATP  (intracellular)
   Genes: Rhom172_1092 or Rhom172_2508

13. (2S,3R)-3-hydroxybutane-1,2,3-tricarboxylate pyruvate-lyase (succinate-forming), EC 4.1.3.30
   pyruvate + succinate(2-) ⇌ (2S,3R)-3-hydroxybutane-1,2,3-tricarboxylate  (intracellular)
   Genes: Rhom172_0099 or MetaCyc_GJAN_104_MONOMER

14. Succinate:CoA ligase (GDP-forming), EC 6.2.1.4
   H(+) + CoA + succinate(2-) + GTP ⇌ GDP(2-) + phosphate + succinyl-CoA(5-)  (intracellular)
   Genes: Rhom172_1092 or Rhom172_2508

15. (R)-Methylmalonyl-CoA CoA-carbonylmutase, EC 5.4.99.2
   succinyl-CoA(5-) ⇌ (R)-methylmalonyl-CoA(5-)  (intracellular)
   Genes: Rhom172_1943

Genes: Rhom172_1092, Rhom172_2508, Rhom172_1528, Rhom172_1594, Rhom172_0202, Rhom172_2208, Rhom172_2209, Rhom172_2258, Rhom172_1943, Rhom172_1527, Rhom172_2667, MetaCyc_GJAN_2717_MONOMER, Rhom172_0042, Rhom172_1487, Rhom172_1557, Rhom172_0099, MetaCyc_GJAN_104_MONOMER, Rhom172_2599, Rhom172_2600, Rhom172_2601, Rhom172_0130, MetaCyc_GJAN_2232_MONOMER

Subsystem: Propanoate metabolism